One subsystem of AGORA2 Staphylococcus aureus subsp aureus CIG1242, a genome-scale metabolic model of Staphylococcus aureus subsp aureus CIG1242, version 2.01: 11 reactions and 11 genes.

1. adenylsuccinate lyase, EC 4.3.2.2
   N6-(1,2-Dicarboxyethyl)-AMP <=> AMP + Fumarate  (cytosol)
   Genes: DH55_RS14805

2. adenylosuccinate lyase, EC 4.3.2.2
   (S)-2-[5-Amino-1-(5-phospho-D-ribosyl)imidazole-4-carboxamido]succinate <=> 5-Amino-1-(5-Phospho-D-ribosyl)imidazole-4-carboxamide + Fumarate  (cytosol)
   Genes: DH55_RS14805

3. Phosphoribosylaminoimidazolecarboxamide Formyltransferase, EC 2.1.2.3
   10-Formyltetrahydrofolate + 5-Amino-1-(5-Phospho-D-ribosyl)imidazole-4-carboxamide <=> 5-Formamido-1-(5-phospho-D-ribosyl)imidazole-4-carboxamide + 5,6,7,8-Tetrahydrofolate  (cytosol)
   Genes: 931436.3.1014_12.peg

4. IMP Cyclohydrolase, EC 2.1.2.3, 3.5.4.10
   H2O + IMP <=> 5-Formamido-1-(5-phospho-D-ribosyl)imidazole-4-carboxamide  (cytosol)
   Genes: 931436.3.1014_12.peg

5. Glutamine Phosphoribosyldiphosphate Amidotransferase, EC 2.4.2.14
   L-glutamine + H2O + 5-Phospho-alpha-D-ribose 1-diphosphate => L-glutamate + Diphosphate + 5-Phospho-beta-D-ribosylamine  (cytosol)
   Genes: 931436.3.1011.peg

6. phosphoribosylglycinamide synthetase, EC 6.3.4.13
   ATP + Glycine + 5-Phospho-beta-D-ribosylamine => ADP + N1-(5-Phospho-D-ribosyl)glycinamide + H+ + phosphate  (cytosol)
   Genes: 931436.3.1015.peg

7. phosphoribosylglycinamide formyltransferase, irreversible, EC 2.1.2.2
   10-Formyltetrahydrofolate + N1-(5-Phospho-D-ribosyl)glycinamide => N2-Formyl-N1-(5-phospho-D-ribosyl)glycinamide + H+ + 5,6,7,8-Tetrahydrofolate  (cytosol)
   Genes: 931436.3.1013_3.peg

8. Phosphoribosylformylglycinamidine Synthase, EC 6.3.5.3
   ATP + N2-Formyl-N1-(5-phospho-D-ribosyl)glycinamide + L-glutamine + H2O => ADP + 2-(Formamido)-N1-(5-phospho-D-ribosyl)acetamidine + L-glutamate + H+ + phosphate  (cytosol)
   Genes: 931436.3.1008_7.peg or 931436.3.1009_6.peg or 931436.3.1010_5.peg

9. phosphoribosylaminoimidazole synthase, EC 6.3.3.1
   ATP + 2-(Formamido)-N1-(5-phospho-D-ribosyl)acetamidine => ADP + 5-amino-1-(5-phospho-D-ribosyl)imidazole + 2 H+ + phosphate  (cytosol)
   Genes: 931436.3.1012_8.peg

10. Phosphoribosylaminoimidazole carboxylase, EC 4.1.1.21
   5-amino-1-(5-phospho-D-ribosyl)imidazole + ATP + Bicarbonate => 5-amino-1-(5-phospho-D-ribosyl)imidazole-4-carboxylate + ADP + H+ + phosphate  (cytosol)
   Genes: 931436.3.1006_15.peg

11. phosphoribosylaminoimidazolesuccinocarboxamide synthase, EC 6.3.2.6
   5-amino-1-(5-phospho-D-ribosyl)imidazole-4-carboxylate + L-aspartate + ATP => (S)-2-[5-Amino-1-(5-phospho-D-ribosyl)imidazole-4-carboxamido]succinate + ADP + H+ + phosphate  (cytosol)
   Genes: 931436.3.1007_10.peg

Genes: DH55_RS14805, 931436.3.1014_12.peg, 931436.3.1006_15.peg, 931436.3.1013_3.peg, 931436.3.1011.peg, 931436.3.1015.peg, 931436.3.1012_8.peg, 931436.3.1007_10.peg, 931436.3.1008_7.peg, 931436.3.1009_6.peg, 931436.3.1010_5.peg

Subsystem: Purine synthesis